Cardiolipin Biosynthesis CL(16:1(9Z)/16:1(9Z)/18:2(9Z,12Z)/22:6(4Z,7Z,10Z,13Z,16Z,19Z)) (SMP0027562, PW028439)

Organism: Homo sapiens
Category: Metabolic

Description:
Cardiolipin (CL) is an important component of the inner mitochondrial membrane where it constitutes about 20% of the total lipid composition. It is essential for the optimal function of numerous enzymes that are involved in mitochondrial energy metabolism. (Wikipedia) Cardiolipin biosynthesis occurs mainly in the mitochondria, but there also exists an alternative synthesis route for CDP-diacylglycerol that takes place in the endoplasmic reticulum. This second route may supplement this pathway. All membrane-localized enzymes are coloured dark green in the image. First, dihydroxyacetone phosphate (or glycerone phosphate) from glycolysis is used by the cytosolic enzyme glycerol-3-phosphate dehydrogenase [NAD(+)] to synthesize sn-glycerol 3-phosphate. Second, the mitochondrial outer membrane enzyme glycerol-3-phosphate acyltransferase esterifies an acyl-group to the sn-1 position of sn-glycerol 3-phosphate to form 1-acyl-sn-glycerol 3-phosphate (lysophosphatidic acid or LPA). Third, the enzyme 1-acyl-sn-glycerol-3-phosphate acyltransferase converts LPA into phosphatidic acid (PA or 1,2-diacyl-sn-glycerol 3-phosphate) by esterifying an acyl-group to the sn-2 position of the glycerol backbone. PA is then transferred to the inner mitochondrial membrane to continue cardiolipin synthesis. Fourth, magnesium-dependent phosphatidate cytidylyltransferase catalyzes the conversion of PA into CDP-diacylglycerol. Fifth, CDP-diacylglycerol--glycerol-3-phosphate 3-phosphatidyltransferase synthesizes phosphatidylglycerophosphate (PGP). Sixth, phosphatidylglycerophosphatase and protein-tyrosine phosphatase dephosphorylates PGP to form phosphatidylglycerol (PG). Last, cardiolipin synthase catalyzes the synthesis of cardiolipin by transferring a phosphatidyl group from a second CDP-diacylglycerol to PG. It requires a divalent metal cation cofactor.

Reactions and transport:
1. NADH + Dihydroxyacetone phosphate + Hydrogen Ion => NAD + Glycerol 3-phosphate; catalysed by Glycerol-3-phosphate dehydrogenase [NAD(+)], cytoplasmic (GPD1)
2. Palmitoleyl-CoA + Glycerol 3-phosphate => Coenzyme A + LPA(16:1(9Z)/0:0); catalysed by Glycerol-3-phosphate acyltransferase 1, mitochondrial (GPAM)
3. LPA(16:1(9Z)/0:0) + Palmitoleyl-CoA => Coenzyme A + PA(16:1(9Z)/16:1(9Z)); catalysed by 1-acyl-sn-glycerol-3-phosphate acyltransferase epsilon (AGPAT5)
4. Cytidine triphosphate + PA(16:1(9Z)/16:1(9Z)) => CDP-DG(16:1(9Z)/16:1(9Z)) + Pyrophosphate; catalysed by Phosphatidate cytidylyltransferase 2 (CDS2); EC 2.7.7.41
5. CDP-DG(16:1(9Z)/16:1(9Z)) + Glycerol 3-phosphate => Cytidine monophosphate + PGP(16:1(9Z)/16:1(9Z)); catalysed by CDP-diacylglycerol--glycerol-3-phosphate 3-phosphatidyltransferase, mitochondrial (PGS1); EC 2.7.8.5
6. PGP(16:1(9Z)/16:1(9Z)) + Water => PG(16:1(9Z)/16:1(9Z)) + Phosphate; catalysed by Phosphatidylglycerophosphatase and protein-tyrosine phosphatase 1 (PTPMT1)
7. CDP-DG(18:2(9Z,12Z)/22:6(4Z,7Z,10Z,13Z,16Z,19Z)) + PG(16:1(9Z)/16:1(9Z)) => Cytidine monophosphate + CL(16:1(9Z)/16:1(9Z)/18:2(9Z,12Z)/22:6(4Z,7Z,10Z,13Z,16Z,19Z)); catalysed by Cardiolipin synthase (CRLS1)

Linked pathways:
Glycolysis via Dihydroxyacetone phosphate

Proteins:
Phosphatidate cytidylyltransferase 2 (CDS2, O95674); Cardiolipin synthase (CRLS1, Q9UJA2); CDP-diacylglycerol--glycerol-3-phosphate 3-phosphatidyltransferase, mitochondrial (PGS1, Q32NB8); Glycerol-3-phosphate acyltransferase 1, mitochondrial (GPAM, Q9HCL2); Glycerol-3-phosphate dehydrogenase [NAD(+)], cytoplasmic (GPD1, P21695); Phosphatidylglycerophosphatase and protein-tyrosine phosphatase 1 (PTPMT1, Q8WUK0); 1-acyl-sn-glycerol-3-phosphate acyltransferase epsilon (AGPAT5, Q9NUQ2)

Metabolites:
CDP-DG(16:1(9Z)/16:1(9Z)); CDP-DG(18:2(9Z,12Z)/22:6(4Z,7Z,10Z,13Z,16Z,19Z)); CL(16:1(9Z)/16:1(9Z)/18:2(9Z,12Z)/22:6(4Z,7Z,10Z,13Z,16Z,19Z)); Coenzyme A; Cytidine monophosphate; Cytidine triphosphate; Dihydroxyacetone phosphate; Glycerol 3-phosphate; Hydrogen Ion; LPA(16:1(9Z)/0:0); NAD; NADH; PA(16:1(9Z)/16:1(9Z)); PG(16:1(9Z)/16:1(9Z)); PGP(16:1(9Z)/16:1(9Z)); Palmitoleyl-CoA; Phosphate; Pyrophosphate; Water

References:
PMID 16678169, PMID 21173190, PMID 22409430, PMID 18238778, PMID 16460752, PMID 24549054, PMID 7772607, PMID 14702039, PMID 17974005